iJDZ836 (ModelSEED/ModelSEEDDatabase), a genome-scale metabolic model of Neurospora crassa OR74A: subsystems with one or two reactions (part 2 of 2)

1. L-LACTATE-DEHYDROGENASE-RXN, EC 1.1.1.27
   NADH + pyruvate + H+ => NAD+ + (S)-lactate  (cytosol)
   Genes: tca-17
Subsystem: pyruvate fermentation to lactate

1. RXN-8162, EC 1.2.1.31
   delta1-piperideine-6-carboxylate + NAD+ + 2 H2O => 2-aminoadipate + NADH + H+  (cytosol)
   Genes: lys-3
Subsystem: PWY-5298,PWY-5283,LYSINE-DEG1-PWY

1. GLUTKIN-RXN, EC 2.7.2.11
   L-glutamate + ATP => L-glutamate-5-phosphate + ADP  (cytosol)
   Genes: pro-3 or pro-4
2. GLUTSEMIALDEHYDROG-RXN, EC 1.2.1.41
   L-glutamate-5-phosphate + NADPH + H+ => L-glutamate gamma-semialdehyde + phosphate + NADP+  (cytosol)
   Genes: pro-3
Subsystem: L-proline biosynthesis I

1. 2.5.1.21-RXN
   2 (2E,6E)-farnesyl diphosphate => presqualene diphosphate + diphosphate  (cytosol)
   Genes: NCU06054
Subsystem: epoxysqualene biosynthesis

1. 1.18.1.2-RXN
   a reduced ferredoxin + NADP+ => an oxidized ferredoxin + NADPH + H+  (cytosol)
   Genes: NCU08005
Subsystem: PWY2T-21

1. XYLULOKIN-RXN, EC 2.7.1.17
   D-xylulose + ATP => D-xylulose-5-phosphate + ADP + H+  (cytosol)
   Genes: xyk-1
Subsystem: NONOXIPENT-PWY-1,LARABITOLUTIL-PWY

1. ALLANTOINASE-RXN, EC 3.5.2.5
   S-allantoin + H2O => allantoate + H+  (cytosol)
   Genes: aln-1
2. ALLANTOICASE-RXN, EC 3.5.3.4
   allantoate + H2O => S-(-)-ureidoglycolate + urea  (cytosol)
   Genes: alc-1
Subsystem: allantoin degradation to ureidoglycolate I (urea producing)

1. LANOSTEROL-SYNTHASE-RXN, EC 5.4.99.7
   (S)-2,3-epoxysqualene => lanosterol  (cytosol)
   Genes: NCU01119
Subsystem: lanosterol biosynthesis

1. DIHYDROFOLATESYNTH-RXN, EC 6.3.2.12
   L-glutamate + 7,8-dihydropteroate + ATP => phosphate + ADP + 7,8-dihydrofolate  (cytosol)
   Genes: NCU01337
2. DIHYDROFOLATEREDUCT-RXN, EC 1.5.1.3
   NADPH + 7,8-dihydrofolate => NADP+ + tetrahydrofolate  (cytosol)
   Genes: NCU11825.5
Subsystem: 1CMET2-PWY,PWY-3841,FOLSYN-PWY

1. NAG6PDEACET-RXN, EC 3.5.1.25
   N-acetyl-D-glucosamine-6-phosphate + H2O => D-glucosamine-6-phosphate + acetate  (cytosol)
   Genes: NCU04725
2. GLUCOSAMINE-6-P-DEAMIN-RXN, EC 3.5.99.6
   D-glucosamine-6-phosphate + H2O => ammonia + D-fructose-6-phosphate + H+  (cytosol)
   Genes: NCU04727
Subsystem: N-acetylglucosamine degradation I

1. ALANINE-AMINOTRANSFERASE-RXN, EC 2.6.1.2
   2-oxoglutarate + L-alanine => L-glutamate + pyruvate  (cytosol)
   Genes: ala
2. ALANINE-AMINOTRANSFERASE-RXN, EC 2.6.1.2
   L-glutamate + pyruvate => 2-oxoglutarate + L-alanine  (cytosol)
   Genes: ala
Subsystem: ALANINE-DEG3-PWY,ALANINE-SYN2-PWY,ALACAT2-PWY

1. 5-FORMYL-THF-CYCLO-LIGASE-RXN, EC 6.3.3.2
   5,10-methenyltetrahydrofolate + ADP + phosphate => ATP + 5-formyl-tetrahydrofolate + 2 H+  (cytosol)
   Genes: NCU06353
2. 5-FORMYL-THF-CYCLO-LIGASE-RXN, EC 6.3.3.2
   ATP + 5-formyl-tetrahydrofolate + 2 H+ => 5,10-methenyltetrahydrofolate + ADP + phosphate  (cytosol)
   Genes: NCU06353
Subsystem: PWY-2201,PWY-3841

1. 4.3.1.17-RXN
   L-serine => pyruvate + ammonia + H+  (cytosol)
   Genes: NCU03761
Subsystem: PWY-5497,SERDEG-PWY

1. SAMDECARB-RXN, EC 4.1.1.50
   S-adenosyl-L-methionine + H+ => CO2 + S-adenosyl-L-methioninamine  (cytosol)
   Genes: spe-2
Subsystem: ARGSPECAT-PWY,BSUBPOLYAMSYN-PWY

1. 5.1.1.18-RXN
   L-serine => D-serine  (cytosol)
   Genes: NCU03607
2. DSERDEAM-RXN, EC 4.3.1.18
   D-serine => pyruvate + ammonia + H+  (cytosol)
   Genes: NCU11472.5 or NCU02450
Subsystem: D-serine metabolism

1. PREPHENATEDEHYDRAT-RXN, EC 4.2.1.51
   prephenate + H+ => phenylpyruvate + CO2 + H2O  (cytosol)
   Genes: NCU00409
Subsystem: L-phenylalanine biosynthesis I

1. H2PTEROATESYNTH-RXN, EC 2.5.1.15
   p-aminobenzoate + 6-hydroxymethyl-dihydropterin diphosphate => 7,8-dihydropteroate + diphosphate  (cytosol)
   Genes: NCU09930
Subsystem: superpathway of tetrahydrofolate biosynthesis and salvage

1. ACETATEKIN-RXN, EC 2.7.2.1
   ADP + acetylphosphate => ATP + acetate  (cytosol)
   Genes: NCU02712
Subsystem: P163-PWY,PWY-5497,P164-PWY,FERMENTATION-PWY

1. UROPORIIIMETHYLTRANSA-RXN, EC 2.1.1.107
   S-adenosyl-L-methionine + uroporphyrinogen-III => S-adenosyl-L-homocysteine + precorrin-1 + H+  (cytosol)
   Genes: thi-4 or NCU00602
2. RXN-8675, EC 2.1.1.107
   S-adenosyl-L-methionine + precorrin-1 => S-adenosyl-L-homocysteine + precorrin-2  (cytosol)
   Genes: thi-4 or NCU00602
Subsystem: siroheme biosynthesis

1. RXN2T-10, EC 1.1.1.21
   alpha-D-xylose + NADH + H+ => xylitol + NAD+  (cytosol)
   Genes: xr
Subsystem: PWY-5516-1

1. RXN0-3962, EC 1.2.1.4
   acetaldehyde + NADP+ + H2O => acetate + NADPH + 2 H+  (cytosol)
   Genes: NCU03415
Subsystem: pyruvate fermentation to acetate VIII

1. GLUTAMIN-RXN, EC 3.5.1.2
   L-glutamine + H2O => L-glutamate + ammonia + H+  (cytosol)
   Genes: NCU03648 or NCU03861
Subsystem: L-glutamine degradation I

1. MALIC-NADP-RXN, EC 1.1.1.40
   (S)-malate + NADP+ => NADPH + CO2 + pyruvate  (cytosol)
   Genes: NCU03651
2. MALIC-NAD-RXN, EC 1.1.1.38
   (S)-malate + NAD+ => NADH + CO2 + pyruvate  (cytosol)
   Genes: NCU02906
Subsystem: gluconeogenesis I

1. GLUCONOLACT-RXN, EC 3.1.1.17
   D-glucono-1,5-lactone + H2O => D-gluconate + H+  (cytosol)
   Genes: NCU05626
Subsystem: glucose and glucose-1-phosphate degradation

1. SUCCINATE-SEMIALDEHYDE-DEHYDROGENASE-RXN, EC 1.2.1.24
   NAD+ + succinate semialdehyde + H2O => NADH + succinate + 2 H+  (cytosol)
   Genes: NCU00936
Subsystem: PWY-6535,GLUDEG-I-PWY

1. RXN-721
   O-acetyl-L-homoserine + L-cysteine => L-cystathionine + acetate + H+  (cytosol)
   Genes: NCU05093 and met-7
2. CYSTATHIONINE-BETA-LYASE-RXN, EC 4.4.1.8
   L-cystathionine + H2O => ammonia + pyruvate + L-homocysteine + H+  (cytosol)
   Genes: NCU07987
Subsystem: PWY2T-24,PWY-801

1. RXN-8773, EC 1.1.1.307
   alpha-D-xylose + NADPH + H+ => xylitol + NADP+  (cytosol)
   Genes: xr
Subsystem: PWY-5516,PWY-5516-1

1. RXN0-901, EC 1.17.1.4
   urate + NADH + H+ => xanthine + NAD+ + H2O  (cytosol)
   Genes: xdh-1
2. RXN0-901, EC 1.17.1.4
   xanthine + NAD+ + H2O => urate + NADH + H+  (cytosol)
   Genes: xdh-1
Subsystem: PWY-5497,P164-PWY,SALVADEHYPOX-PWY

1. ADCLY-RXN, EC 4.1.3.38
   4-amino-4-deoxychorismate => p-aminobenzoate + pyruvate + H+  (cytosol)
   Genes: NCU04246
Subsystem: FOLSYN-PWY,PWY-6543

1. PABASYN-RXN, EC 2.6.1.85
   chorismate + L-glutamine => 4-amino-4-deoxychorismate + L-glutamate  (cytosol)
   Genes: NCU06714
Subsystem: PWY-6543,FOLSYN-PWY

1. CYSTAGLY-RXN, EC 4.4.1.1
   L-cystathionine + H2O => ammonia + 2-oxobutanoate + L-cysteine + H+  (cytosol)
   Genes: cys-16
Subsystem: HOMOCYSDEGR-PWY,PWY-801

1. GLUCOKIN-RXN, EC 2.7.1.2
   beta-D-glucose + ATP => beta-D-glucose-6-phosphate + ADP + H+  (cytosol)
   Genes: NCU02702 and NCU02702
Subsystem: GLUCOSE1PMETAB-PWY,ANAEROFRUCAT-PWY,PWY2T-9,PWY0-1182,PWY-5661,GLYCOCAT-PWY

1. PEPCARBOX-RXN, EC 4.1.1.31
   phosphate + oxaloacetate + H+ => phosphoenolpyruvate + CO2 + H2O  (cytosol)
   Genes: acu-6
2. PEPCARBOX-RXN, EC 4.1.1.31
   phosphoenolpyruvate + CO2 + H2O => phosphate + oxaloacetate + H+  (cytosol)
   Genes: acu-6
Subsystem: GLUCONEO-PWY,FERMENTATION-PWY

1. ASPARAGHYD-RXN, EC 3.5.1.1
   L-asparagine + H2O => ammonia + L-aspartate + H+  (cytosol)
   Genes: NCU01757 or NCU05624 or NCU03768
Subsystem: L-asparagine degradation I

1. PHEAMINOTRANS-RXN, EC 2.6.1.57
   phenylpyruvate + L-glutamate => L-phenylalanine + 2-oxoglutarate  (cytosol)
   Genes: NCU09116 or NCU03756
2. PHEAMINOTRANS-RXN, EC 2.6.1.57
   L-phenylalanine + 2-oxoglutarate => phenylpyruvate + L-glutamate  (cytosol)
   Genes: NCU09116 or NCU03756
Subsystem: PHESYN,PWY-5079

1. GLYC3PDEHYDROG-RXN, EC 1.1.5.3
   sn-glycerol-3-phosphate + ubiquinone-8 => ubiquinol-8 + dihydroxyacetone phosphate  (cytosol)
   Genes: NCU05454
Subsystem: glycerol and glycerophosphodiester degradation

1. D-XYLULOSE-REDUCTASE-RXN, EC 1.1.1.9
   xylitol + NAD+ => NADH + D-xylulose + H+  (cytosol)
   Genes: NCU00891
Subsystem: xylitol degradation

1. RXN-8992, EC 2.5.1.-
   (2E,6E)-farnesyl diphosphate + 5 isopentenyl diphosphate => all-trans-octaprenyl diphosphate + 5 diphosphate  (cytosol)
   Genes: NCU02305
Subsystem: octaprenyl diphosphate biosynthesis

1. RXN-9015, EC 1.5.3.16
   spermine + oxygen + H2O => spermidine + 3-aminopropanal + hydrogen peroxide  (cytosol)
   Genes: NCU08925
Subsystem: beta-alanine biosynthesis IV

1. RXN-9624, EC 3.1.2.2
   stearoyl-CoA + H2O => stearate + CoA + H+  (cytosol)
   Genes: NCU00580
Subsystem: PWY-5970-1,PWY-5972

1. RXN-9666, EC 3.1.2.-
   oleoyl-CoA + H2O => oleate + CoA + H+  (cytosol)
   Genes: NCU00580
Subsystem: oleate biosynthesis II (animals and fungi)

1. RXN1F-150, EC 5.5.1.-
   all-trans-lycopene => gamma-carotene  (cytosol)
   Genes: al-2
2. RXN1F-151, EC 5.5.1.-
   gamma-carotene => beta-carotene  (cytosol)
   Genes: al-2
Subsystem: beta-carotene biosynthesis

1. 2.6.1.58-RXN
   pyruvate + L-phenylalanine => phenylpyruvate + L-alanine  (cytosol)
   Genes: NCU03756
Subsystem: L-phenylalanine degradation III

1. LCYSDESULF-RXN, EC 4.4.1.1
   L-cysteine + H2O => ammonia + pyruvate + hydrogen sulfide + H+  (cytosol)
   Genes: cys-16
Subsystem: L-cysteine degradation II

1. FRUCTOKINASE-RXN, EC 2.7.1.4
   beta-D-fructofuranose + ATP => D-fructose-6-phosphate + ADP + H+  (cytosol)
   Genes: emp-1 or NCU06996 or NCU04728
2. RXN-1461, EC 3.2.1.26
   sucrose + H2O => alpha-D-glucose + beta-D-fructofuranose  (extracellular space)
   Genes: inv and inv
Subsystem: PWY-621-1

1. CHOLINE-KINASE-RXN, EC 2.7.1.32
   choline + ATP => phosphoryl-choline + ADP + H+  (cytosol)
   Genes: NCU03176
Subsystem: phosphatidylcholine biosynthesis I

1. SULFITE-OXIDASE-RXN, EC 1.8.3.1
   sulfite + oxygen + H2O => hydrogen peroxide + sulfate  (cytosol)
   Genes: NCU04474 or NCU06931
Subsystem: sulfite oxidation IV

1. SPERMINE-SYNTHASE-RXN, EC 2.5.1.22
   spermidine + S-adenosyl-L-methioninamine => spermine + S-methyl-5'-thioadenosine + H+  (cytosol)
Subsystem: spermine biosynthesis

1. PREPHENATEDEHYDROG-RXN, EC 1.3.1.12
   prephenate + NAD+ => 4-hydroxyphenylpyruvate + CO2 + NADH  (cytosol)
   Genes: NCU00468
Subsystem: TYRSYN-1

1. THREONINE-ALDOLASE-RXN, EC 4.1.2.5
   L-threonine => acetaldehyde + glycine  (cytosol)
   Genes: thr-5
Subsystem: L-threonine degradation IV

1. ETHANOLAMINE-KINASE-RXN, EC 2.7.1.82
   ethanolamine + ATP => phosphoryl-ethanolamine + ADP + H+  (cytosol)
   Genes: NCU02726
Subsystem: PWY-3385,PWY4FS-6

1. SUCCSEMIALDDEHYDROG-RXN, EC 1.2.1.-
   succinate semialdehyde + NADP+ + H2O => succinate + NADPH + 2 H+  (cytosol)
   Genes: NCU00936
Subsystem: 4-aminobutanoate degradation II

1. TRANS-PENTAPRENYLTRANSFERASE-RXN, EC 2.5.1.83
   (2E,6E)-farnesyl diphosphate + 3 isopentenyl diphosphate => all-trans-hexaprenyl diphosphate + 3 diphosphate  (cytosol)
   Genes: NCU02305
Subsystem: hexaprenyl diphosphate biosynthesis

1. TRANS-OCTAPRENYLTRANSTRANSFERASE-RXN, EC 2.5.1.-
   geranyl diphosphate + 7 isopentenyl diphosphate => all-trans-nonaprenyl diphosphate + 7 diphosphate  (cytosol)
   Genes: NCU02305
Subsystem: nonaprenyl diphosphate biosynthesis I

1. CYTOCHROME-C-OXIDASE-RXN, EC 1.9.3.1
   4 a reduced cytochrome c [cytosol] + oxygen [mitochondrial lumen] + 8 H+ [mitochondrial lumen] => 4 an oxidized cytochrome c [cytosol] + 2 H2O [mitochondrial lumen] + 4 H+ [cytosol]
   Genes: cox-6 and NCU06741 and cya-4 and cox-4 and NCU05816 and NCU16028 and NCU16016 and NCU16003
2. 1.10.2.2-RXN
   2 an oxidized cytochrome c [cytosol] + ubiquinol-9 [cytosol] + 2 H+ [mitochondrial lumen] => 2 a reduced cytochrome c [cytosol] + ubiquinone-9 [cytosol] + 4 H+ [cytosol]
   Genes: qcr8 and qcr7 and fes-1 and NCU03559
Subsystem: PWY2T-21,PWY-3781,PWY2T-2574,PWY2T-15,PWY2T-14

1. FUMHYDR-RXN, EC 4.2.1.2
   (S)-malate => fumarate + H2O  (mitochondrial lumen)
   Genes: tca-14
2. FUMHYDR-RXN, EC 4.2.1.2
   fumarate + H2O => (S)-malate  (mitochondrial lumen)
   Genes: tca-14
Subsystem: PWY-561,FERMENTATION-PWY,PWY-5690

1. RXN2T-61, EC 2.3.1.119
   behenyl CoA + malonyl-CoA + NADPH + 4 H+ => lignoceroyl-coa + CO2 + NADP+ + CoA + H2O  (cytosol)
   Genes: NCU08976
2. RXN2T-64, EC 3.1.2.2
   lignoceroyl-coa + H2O => lignocerate + CoA + H+  (cytosol)
   Genes: NCU00580
Subsystem: PWY2T-27

1. PYRUVDEH-RXN, EC 1.2.1.-
   pyruvate + NAD+ + CoA => acetyl-CoA + CO2 + NADH  (mitochondrial lumen)
   Genes: ace-4 and NCU02407 and ace-2 and ace-3
Subsystem: PWY2T-1450,PWY2T-15

1. MAL-DEH-GLYOX-RXN, EC 1.1.1.37
   (S)-malate + NAD+ => oxaloacetate + NADH + H+  (cytosol)
Subsystem: superpathway of glyoxylate cycle and fatty acid degradation

1. RXN0-5304, EC 5.4.99.-
   beta-D-ribopyranose => beta-D-ribofuranose  (cytosol)
Subsystem: ribose phosphorylation

1. SPONTPRO-RXN
   L-glutamate gamma-semialdehyde => (S)-1-pyrroline-5-carboxylate + H2O + H+  (cytosol)
   Genes: none (spontaneous)
2. SPONTPRO-RXN
   (S)-1-pyrroline-5-carboxylate + H2O + H+ => L-glutamate gamma-semialdehyde  (cytosol)
   Genes: none (spontaneous)
Subsystem: PROSYN-PWY,ARG-PRO-PWY

1. PYRNUTRANSHYDROGEN-RXN, EC 1.6.1.1
   NAD+ + NADPH => NADH + NADP+  (cytosol)
Subsystem: PWY2T-21,PWY2T-2574,PWY2T-15,PWY2T-14

1. 2-AMINOADIPATE-AMINOTRANSFERASE-RXN, EC 2.6.1.39
   2-aminoadipate + 2-oxoglutarate => L-glutamate + 2-oxoadipate  (cytosol)
2. 2-AMINOADIPATE-AMINOTRANSFERASE-RXN, EC 2.6.1.39
   L-glutamate + 2-oxoadipate => 2-aminoadipate + 2-oxoglutarate  (cytosol)
Subsystem: PWY-5283,LYSINE-DEG1-PWY,LYSINE-AMINOAD-PWY

1. GLUCOSE-6-PHOSPHATE-1-EPIMERASE-RXN, EC 5.1.3.15
   alpha-D-glucose 6-phosphate => beta-D-glucose-6-phosphate  (cytosol)
   Genes: none (spontaneous)
2. GLUCOSE-6-PHOSPHATE-1-EPIMERASE-RXN, EC 5.1.3.15
   beta-D-glucose-6-phosphate => alpha-D-glucose 6-phosphate  (cytosol)
   Genes: none (spontaneous)
Subsystem: PWY-621-1,GLUCOSE1PMETAB-PWY,PWY-5941-1,PWY-5661

1. RXN-6321
   5,10-methenyltetrahydrofolate + H2O => 5-formyl-tetrahydrofolate + 3 H+  (cytosol)
Subsystem: folate transformations II

1. RXN-8755
   purine + H2O => hypoxanthine + 2 H+  (cytosol)
2. RXN-7566, EC 1.21.4.2
   glycine + phosphate + a reduced thioredoxin => acetylphosphate + ammonia + an oxidized thioredoxin + H2O  (cytosol)
Subsystem: purine nucleobases degradation I (anaerobic)

1. RXN0-902
   hypoxanthine + H2O => xanthine + 2 H+  (cytosol)
Subsystem: P164-PWY,SALVADEHYPOX-PWY

1. RXN-5061, EC 1.5.7.1
   2 a reduced ferredoxin + 5,10-methylene-THF => 2 an oxidized ferredoxin + 5-methyl-tetrahydrofolate + 2 H+  (cytosol)
2. 1.5.1.15-RXN
   NAD+ + 5,10-methylene-THF => 5,10-methenyltetrahydrofolate + NADH  (cytosol)
Subsystem: folate transformations I

1. L-LYSINE-AMINOTRANSFERASE-RXN, EC 2.6.1.36
   2-oxoglutarate + L-lysine => L-glutamate + 2-aminoadipate-6-semialdehyde + H+  (cytosol)
Subsystem: L-lysine degradation VI

1. PROTOCATECHUATE-34-DIOXYGENASE-RXN, EC 1.13.11.3
   protocatechuate + oxygen => 3-carboxy-cis,cis-muconate + 2 H+  (cytosol)
Subsystem: protocatechuate degradation II (ortho-cleavage pathway)

1. TRANS-RXN-198
   adenine [extracellular space] + H+ [extracellular space] => adenine [cytosol] + H+ [cytosol]
2. TRANS-RXN-199
   cytosine [extracellular space] + H+ [extracellular space] => cytosine [cytosol] + H+ [cytosol]
Subsystem: PWY-6227

1. 2.7.7.1-RXN
   nicotinamide mononucleotide + ATP + H+ => NAD+ + diphosphate  (cytosol)
   Genes: nic-5
Subsystem: NAD salvage pathway IV (from nicotinamide riboside)

1. 2.7.7.15-RXN
   phosphoryl-choline + CTP + H+ => CDP-choline + diphosphate  (cytosol)
   Genes: NCU03880
Subsystem: PWY-3561,PWY3O-450

1. F16BDEPHOS-RXN, EC 3.1.3.11
   fructose-1,6-bisphosphate + H2O => D-fructose-6-phosphate + phosphate  (cytosol)
   Genes: fbp-1 and fbp-1
Subsystem: GLYCOLYSIS-1,GLUCONEO-PWY,PWY-5484

1. RXN3O-4157, EC 2.6.1.58
   L-tyrosine + pyruvate => 4-hydroxyphenylpyruvate + L-alanine  (cytosol)
   Genes: NCU03756
Subsystem: PWY3O-4108-1

1. TREHALOSEPHOSPHA-RXN, EC 3.1.3.12
   trehalose 6-phosphate + H2O => trehalose + phosphate  (cytosol)
   Genes: NCU05041
Subsystem: trehalose biosynthesis I

1. TRYPTOPHAN-23-DIOXYGENASE-RXN, EC 1.13.11.11
   L-tryptophan + oxygen + 2 H+ => N-formylkynurenine  (cytosol)
   Genes: NCU05752
Subsystem: L-tryptophan degradation to 2-amino-3-carboxymuconate semialdehyde

1. TYRAMINOTRANS-RXN, EC 2.6.1.57
   4-hydroxyphenylpyruvate + L-glutamate => L-tyrosine + 2-oxoglutarate  (cytosol)
Subsystem: PWY3O-4108-1,TYRSYN-1

1. TYROSINE-AMINOTRANSFERASE-RXN, EC 2.6.1.5
   L-tyrosine + 2-oxoglutarate => L-glutamate + 4-hydroxyphenylpyruvate  (cytosol)
   Genes: NCU03756 or NCU09116
Subsystem: TYRFUMCAT-PWY,PWY-5886

1. RXN2T-7
   beta-D-glucose [extracellular space] + H+ [extracellular space] => beta-D-glucose [cytosol] + H+ [cytosol]
   Genes: NCU06358 or NCU08152 or NCU05627 or NCU08180 or NCU01813 or NCU04963 or NCU07169
Subsystem: PWY2T-7

1. RXN2T-9
   alpha-D-xylose [extracellular space] + H+ [extracellular space] => alpha-D-xylose [cytosol] + H+ [cytosol]
   Genes: NCU05853
Subsystem: PWY2T-10

1. RXN-2881
   formaldehyde + tetrahydrofolate + 2 H+ => 5,10-methylene-THF + H2O  (cytosol)
   Genes: none (spontaneous)
Subsystem: formate assimilation into 5,10-methylenetetrahydrofolate

1. ISOCIT-CLEAV-RXN, EC 4.1.3.1
   D-threo-isocitrate => glyoxylate + succinate  (glyoxysome)
   Genes: acu-3
2. MALSYN-RXN, EC 2.3.3.9
   acetyl-CoA + glyoxylate + H2O => (S)-malate + CoA + H+  (glyoxysome)
   Genes: acu-9
Subsystem: glyoxylate cycle

1. RXN2T-72, EC 6.3.2.17
   2 L-glutamate + 2 ATP + 5-methyl-tetrahydrofolate => 2 ADP + 2 phosphate + 5-methyltetrahydropteroyltri-L-glutamate  (cytosol)
   Genes: met-6
2. CYSTATHIONASE-RXN
   L-cystathionine + H2O => L-cysteine + L-homoserine  (cytosol)
Subsystem: PWY2T-24

1. RXN2T-74, EC 3.4.19.9
   tetrahydropteroyltri-L-glutamate + 2 H2O => 2 L-glutamate + tetrahydrofolate + 4 H+  (cytosol)
Subsystem: PWY-2161B-1

1. PRODISULFREDUCT-A-RXN, EC 1.8.4.2
   2 glutathione + an oxidized glutaredoxin => glutathione disulfide + a reduced glutaredoxin  (cytosol)
   Genes: none (spontaneous)
2. GLUTATHIONE-REDUCT-NADPH-RXN, EC 1.8.1.7
   glutathione disulfide + NADPH + H+ => 2 glutathione + NADP+  (cytosol)
   Genes: NCU03339
Subsystem: glutathione-glutaredoxin redox reactions

1. RXN-7644, EC 1.1.1.14
   D-sorbitol + NAD+ => D-fructose + NADH + H+  (cytosol)
   Genes: NCU02922 or NCU06845 or NCU01905 or NCU07022 or NCU00891 or NCU00643
Subsystem: D-sorbitol degradation I

1. BETAGALACTOSID-RXN, EC 3.2.1.23
   lactose + H2O => beta-D-galactose + beta-D-glucose  (extracellular space)
   Genes: gh35-2 or NCU00985 or gh2-2 or gh35-1 or gh2-3
Subsystem: lactose degradation III

1. ALPHAGALACTOSID-RXN, EC 3.2.1.22
   melibiose + H2O => beta-D-glucose + beta-D-galactose  (extracellular space)
   Genes: NCU02550
Subsystem: melibiose degradation

1. RXN0-5183, EC 3.2.1.20
   maltotriose + H2O => maltose + alpha-D-glucose  (extracellular space)
   Genes: gla-2
2. AMYLOMALT-RXN, EC 2.4.1.25
   maltotriose + maltose => maltotetraose + beta-D-glucose  (extracellular space)
   Genes: NCU00743
Subsystem: glycogen degradation I

1. RXN-10773
   cellobiose + H2O => 2 beta-D-glucose  (extracellular space)
   Genes: gh3-4 or gh3-3
2. RXN-2043, EC 3.2.1.4
   cellulose + H2O => a cellodextrin + a cellodextrin  (extracellular space)
   Genes: gh61-3 or gh5-1 or NCU07898 or gh61-1 or NCU05882 or gel-1 or NCU07974 or NCU03254 or gh61-5 or gh6-3 or gh61-6 or NCU03914 or NCU08227 or gh61-2 or gh45-1 or gh6-2 or gh61-10 or gh61-7 or cbh-1 or gh7-2 or gh7-1 or NCU05404 or gh61-4 or NCU02344
Subsystem: PWY2T-42,PWY-6788,PWY2T-7

1. THIOSULFATE--THIOL-SULFURTRANSFERASE-RXN, EC 2.8.1.3
   thiosulfate + 2 glutathione => sulfite + hydrogen sulfide + glutathione disulfide + H+  (cytosol)
   Genes: NCU06017
Subsystem: SO4ASSIM-PWY-1

1. NADH-DEHYDROG-A-RXN, EC 1.6.5.3
   NADH [mitochondrial lumen] + ubiquinone-9 [cytosol] + 5 H+ [mitochondrial lumen] => NAD+ [mitochondrial lumen] + ubiquinol-9 [cytosol] + 4 H+ [cytosol]
   Genes: NCU16004 and NCU16013 and NCU16021 and NCU16007 and NCU16006 and NCU16019 and aac and nuo18.4 and nuo14.8 and nuo6.6 and nuo10.6 and nuo12.3 and nuo49 and nuo17.8 and nuo20.8 and nuo9.5 and nuo20.9 and nuo10.5 and nuo14 and nuo20.1 and nuo21.3b and nuo40 and nuo78 and nuo21.3c and nuo9.8 and nuo11.6 and nuo19.3 and nuo30.4 and nuo51 and nuo29.9 and nuo21 and nuo11.5 and nuo10.4 and nuo21.3a and nuo24 and nuo13.4
Subsystem: PWY2T-21,PWY-3781,PWY2T-2574,PWY2T-15,PWY2T-14,PWY-4302